JX_bin_12_pep (JianfengLiu1/Biohydrogen_GEMs_iMeta): Cofactor and Prosthetic Group Biosynthesis
Organism: an organism or community that the file does not name
63 reactions and 41 genes.
The model file names no subsystems; reactions are grouped by the subsystem or pathway that their identifiers have in BiGG, VMH, KEGG or MetaCyc, so a group may be only a fragment of its pathway.

- Chorismate + L-Glutamine => 4-amino-4-deoxychorismate + L-Glutamate in the cytosol. 4-amino-4-deoxychorismate synthase (EC 2.6.1.85), no gene assigned.
- 4-amino-4-deoxychorismate => 4-Aminobenzoate + H+ + Pyruvate in the cytosol. 4-aminobenzoate synthase (EC 4.1.3.38), encoded by JX_bin_12_GM000727.
- 4-Aminobenzoate + 6-hydroxymethyl-dihydropterin pyrophosphate => Dihydropteroate + Diphosphate in the cytosol. Dihydropteroate synthase (EC 2.5.1.15), encoded by JX_bin_12_GM001769.
- ATP + Dihydropteroate + L-Glutamate => ADP + 7,8-Dihydrofolate + H+ + Phosphate in the cytosol. Dihydrofolate synthase (EC 6.3.2.12, 6.3.2.17), encoded by JX_bin_12_GM001703.
- Glyceraldehyde 3-phosphate + H+ + Pyruvate => CO2 + 1-deoxy-D-xylulose 5-phosphate in the cytosol. 1-deoxy-D-xylulose 5-phosphate synthase (EC 2.2.1.7), encoded by JX_bin_12_GM001175.
- 1-deoxy-D-xylulose 5-phosphate + H+ + NADPH => 2-C-methyl-D-erythritol 4-phosphate + NADP+ in the cytosol. 1-deoxy-D-xylulose reductoisomerase (EC 1.1.1.267), encoded by JX_bin_12_GM001696.
- 2-C-methyl-D-erythritol 4-phosphate + CTP + H+ => 4-(cytidine 5'-diphospho)-2-C-methyl-D-erythritol + Diphosphate in the cytosol. 2-C-methyl-D-erythritol 4-phosphate cytidylyltransferase (EC 2.7.7.60), no gene assigned.
- 4-(cytidine 5'-diphospho)-2-C-methyl-D-erythritol + ATP => 2-phospho-4-(cytidine 5'-diphospho)-2-C-methyl-D-erythritol + ADP + H+ in the cytosol. 4-(cytidine 5'-diphospho)-2-C-methyl-D-erythritol kinase (EC 2.7.1.148), encoded by JX_bin_12_GM001158.
- 2-phospho-4-(cytidine 5'-diphospho)-2-C-methyl-D-erythritol => 2-C-methyl-D-erythritol 2,4-cyclodiphosphate + CMP in the cytosol. 2-C-methyl-D-erythritol 2,4-cyclodiphosphate synthase (EC 4.6.1.12), encoded by JX_bin_12_GM000413.
- 2-C-methyl-D-erythritol 2,4-cyclodiphosphate + NADH => 1-hydroxy-2-methyl-2-(E)-butenyl 4-diphosphate + H2O + NAD+ in the cytosol. 2C-methyl-D-erythritol 2,4 cyclodiphosphate dehydratase, encoded by JX_bin_12_GM001698.
- ATP + L-Cysteine + 1-deoxy-D-xylulose 5-phosphate + L-Tyrosine => 4-Hydroxy-benzyl alcohol + 4-Methyl-5-(2-phosphoethyl)-thiazole + L-Alanine + AMP + CO2 + H2O + H+ + Diphosphate in the cytosol. Thiazole phosphate synthesis, no gene assigned.
- 2-Methyl-4-amino-5-hydroxymethylpyrimidine diphosphate + 4-Methyl-5-(2-phosphoethyl)-thiazole + H+ => Diphosphate + Thiamin monophosphate in the cytosol. Thiamine-phosphate diphosphorylase (EC 2.5.1.3), encoded by JX_bin_12_GM000807 or JX_bin_12_GM000809.
- ATP + Thiamin monophosphate => ADP + Thiamine diphosphate in the cytosol. Thiamine-phosphate kinase (EC 2.7.4.16), encoded by JX_bin_12_GM001668.
- L-Glutamate + 2-Oxo-3-hydroxy-4-phosphobutanoate <=> 2-Oxoglutarate + O-Phospho-4-hydroxy-L-threonine in the cytosol. O-Phospho-4-hydroxy-L-threonine:2-oxoglutarate aminotransferase (EC 2.6.1.52), encoded by JX_bin_12_GM001330.
- H2O + O-Phospho-4-hydroxy-L-threonine => 4-Hydroxy-L-threonine + Phosphate in the cytosol. 4-Hydroxy-L-threonine synthase (EC 4.2.3.1), encoded by JX_bin_12_GM000956.
- 4-Hydroxy-L-threonine + ATP => ADP + H+ + O-Phospho-4-hydroxy-L-threonine in the cytosol. 4-Hydroxy-L-threonine kinase (EC 2.7.1), no gene assigned.
- Adenosyl cobinamide + ATP => Adenosyl cobinamide phosphate + ADP + H+ in the cytosol. Adenosyl cobinamide kinase (EC 2.7.1.156), encoded by JX_bin_12_GM000587.
- 5-amino-1-(5-phospho-D-ribosyl)imidazole + H2O + NAD+ => 4-Amino-2-methyl-5-phosphomethylpyrimidine + 2 Formate + 3 H+ + NADH in the cytosol. 4-amino-2-methyl-5-phosphomethylpyrimidine synthetase, encoded by JX_bin_12_GM000388.
- 4-Amino-2-methyl-5-phosphomethylpyrimidine + ATP => 2-Methyl-4-amino-5-hydroxymethylpyrimidine diphosphate + ADP in the cytosol. Phosphomethylpyrimidine kinase (EC 2.7.4.7), encoded by JX_bin_12_GM000809.
- D-Ribulose 5-phosphate => 3,4-dihydroxy-2-butanone 4-phosphate + Formate in the cytosol. 3,4-Dihydroxy-2-butanone-4-phosphate synthase (EC 4.1.99.12), encoded by JX_bin_12_GM000561.
- 4-(1-D-Ribitylamino)-5-aminouracil + 3,4-dihydroxy-2-butanone 4-phosphate => 6,7-Dimethyl-8-(1-D-ribityl)lumazine + 2 H2O + Phosphate in the cytosol. Riboflavin synthase (EC 2.5.1.78, 2.5.1.9), encoded by JX_bin_12_GM000560 or JX_bin_12_GM000562.
- 2 6,7-Dimethyl-8-(1-D-ribityl)lumazine => 4-(1-D-Ribitylamino)-5-aminouracil + Riboflavin C17H20N4O6 in the cytosol. Riboflavin synthase (EC 2.5.1.9), encoded by JX_bin_12_GM000560 or JX_bin_12_GM000562 or (JX_bin_12_GM000560 and JX_bin_12_GM000562).
- ATP + Riboflavin C17H20N4O6 => ADP + FMN C17H19N4O9P + H+ in the cytosol. Riboflavin kinase (EC 2.7.1.26), encoded by JX_bin_12_GM000608.
- ATP + FMN C17H19N4O9P + H+ => FAD + Diphosphate in the cytosol. FMN adenylyltransferase (EC 2.7.7.2), encoded by JX_bin_12_GM000608.
- ATP + Dephospho-CoA => ADP + CoA + H+ in the cytosol. Dephospho-CoA kinase (EC 2.7.1.24), encoded by JX_bin_12_GM000149.
- D-Erythrose 4-phosphate + H2O + NAD+ <=> 4-Phospho-D-erythronate + 2 H+ + NADH in the cytosol. Erythrose 4-phosphate dehydrogenase (EC 1.2.1.72), no gene assigned.
- 4-Phospho-D-erythronate + NAD+ <=> H+ + NADH + 2-Oxo-3-hydroxy-4-phosphobutanoate in the cytosol. Erythronate 4-phosphate (4per) dehydrogenase (EC 1.1.1.290), encoded by JX_bin_12_GM000364.
- ATP + GDP => AMP + H+ + Guanosine 3',5'-bis(diphosphate) in the cytosol. GDP diphosphokinase (EC 2.7.6.5), encoded by JX_bin_12_GM001304.
- H2O + Guanosine 3',5'-bis(diphosphate) => GDP + Diphosphate in the cytosol. Guanosine-3',5'-bis(diphosphate) 3'-diphosphatase (EC 3.1.7.2), encoded by JX_bin_12_GM001304.
- Oxidized glutathione + H+ + NADPH <=> 2 Reduced glutathione + NADP+ in the cytosol. Glutathione oxidoreductase (EC 1.8.1.7), no gene assigned.
- GTP + H2O => 2-Amino-4-hydroxy-6-(erythro-1,2,3-trihydroxypropyl)dihydropteridine triphosphate + Formate + H+ in the cytosol. GTP cyclohydrolase I (EC 3.5.4.16), encoded by JX_bin_12_GM001767.
- 2-Amino-4-hydroxy-6-(erythro-1,2,3-trihydroxypropyl)dihydropteridine triphosphate + H2O => Dihydroneopterin monophosphate + H+ + Diphosphate in the cytosol. Dihydroneopterin triphosphate pyrophosphatase (EC 3.6.1.67), encoded by JX_bin_12_GM000891.
- Dihydroneopterin monophosphate + H2O => Dihydroneopterin + Phosphate in the cytosol. Dihydroneopterin monophosphate dephosphorylase (EC 3.6.1.-), encoded by JX_bin_12_GM000891.
- Dihydroneopterin <=> 6-hydroxymethyl dihydropterin + Glycolaldehyde in the cytosol. Dihydroneopterin aldolase reversible (EC 4.1.2.25), encoded by JX_bin_12_GM001770.
- 6-hydroxymethyl dihydropterin + ATP => 6-hydroxymethyl-dihydropterin pyrophosphate + AMP + H+ in the cytosol. 6-hydroxymethyl-dihydropterin pyrophosphokinase (EC 2.7.6.3), encoded by JX_bin_12_GM001771.
- GTP + 3 H2O => 2,5-Diamino-6-(ribosylamino)-4-(3H)-pyrimidinone 5'-phosphate + Formate + 2 H+ + Diphosphate in the cytosol. GTP cyclohydrolase II (25drapp) (EC 3.5.4.25), encoded by JX_bin_12_GM000561.
- 2,5-Diamino-6-(ribosylamino)-4-(3H)-pyrimidinone 5'-phosphate + H2O + H+ => 5-Amino-6-(5'-phosphoribosylamino)uracil + Ammonium in the cytosol. Diaminohydroxyphosphoribosylaminopryrimidine deaminase (25drapp) (EC 3.5.4.26), encoded by JX_bin_12_GM000559.
- 5-Amino-6-(5'-phosphoribosylamino)uracil + H+ + NADPH => 5-Amino-6-(5'-phosphoribitylamino)uracil + NADP+ in the cytosol. 5-amino-6-(5-phosphoribosylamino)uracil reductase (EC 1.1.1.193), encoded by JX_bin_12_GM000559.
- 5-Amino-6-(5'-phosphoribitylamino)uracil + H2O => 4-(1-D-Ribitylamino)-5-aminouracil + Phosphate in the cytosol. Pyrimidine phosphatase (EC 3.1.3.-, 3.1.3.104), no gene assigned.
- ATP + GTP => AMP + Guanosine 3'-diphosphate 5'-triphosphate + H+ in the cytosol. GTP diphosphokinase (EC 2.7.6.5), encoded by JX_bin_12_GM001304.
- Guanosine 3'-diphosphate 5'-triphosphate + H2O => GTP + Diphosphate in the cytosol. Guanosine 3'-diphosphate 5'-triphosphate 3'-diphosphatase (EC 3.1.7.2), no gene assigned.
- 4-Methyl-5-(2-hydroxyethyl)-thiazole + ATP => 4-Methyl-5-(2-phosphoethyl)-thiazole + ADP + H+ in the cytosol. Hydroxyethylthiazole kinase (EC 2.7.1.50), no gene assigned.
- 4-Amino-5-hydroxymethyl-2-methylpyrimidine + ATP => 4-Amino-2-methyl-5-phosphomethylpyrimidine + ADP + H+ in the cytosol. Hydroxymethylpyrimidine kinase (ATP) (EC 2.7.1.49), encoded by JX_bin_12_GM000809.
- Isopentenyl diphosphate <=> Dimethylallyl diphosphate in the cytosol. Isopentenyl-diphosphate D-isomerase (EC 5.3.3.2), encoded by JX_bin_12_GM000165.
- Dimethylallyl diphosphate + Isopentenyl diphosphate => Geranyl diphosphate + Diphosphate in the cytosol. Dimethylallyltranstransferase (EC 2.5.1.1), encoded by JX_bin_12_GM001177.
- Geranyl diphosphate + Isopentenyl diphosphate => Farnesyl diphosphate + Diphosphate in the cytosol. Geranyltranstransferase (EC 2.5.1.10), encoded by JX_bin_12_GM001177.
- Farnesyl diphosphate + 5 Isopentenyl diphosphate => All-trans-Octaprenyl diphosphate + 5 Diphosphate in the cytosol. Octaprenyl pyrophosphate synthase (EC 2.5.1.90), no gene assigned.
- 1,4-Dihydroxy-2-naphthoate + H+ + All-trans-Octaprenyl diphosphate => 2-Demethylmenaquinol 8 + CO2 + Diphosphate in the cytosol. 1,4-dihydroxy-2-naphthoate octaprenyltransferase (EC 2.5.1.74), no gene assigned.
- Farnesyl diphosphate + 8 Isopentenyl diphosphate + H+ => 8 Diphosphate + Undecaprenyl diphosphate in the cytosol. Undecaprenyl diphosphate synthase (EC 2.5.1.31), no gene assigned.
- 3-Methyl-2-oxobutanoate + H2O + 5,10-Methylenetetrahydrofolate => 2-Dehydropantoate + 5,6,7,8-Tetrahydrofolate in the cytosol. 3-methyl-2-oxobutanoate hydroxymethyltransferase (EC 2.1.2.11), encoded by JX_bin_12_GM001191.
- 2-Dehydropantoate + H+ + NADPH => NADP+ + (R)-Pantoate in the cytosol. 2-dehydropantoate 2-reductase (EC 1.1.1.169), encoded by JX_bin_12_GM000270 or JX_bin_12_GM001192.
- Beta-Alanine + ATP + (R)-Pantoate => AMP + H+ + (R)-Pantothenate + Diphosphate in the cytosol. Pantothenate synthase (EC 6.3.2.1), encoded by JX_bin_12_GM001190.
- ATP + (R)-Pantothenate => D-4'-Phosphopantothenate + ADP + H+ in the cytosol. Pantothenate kinase (EC 2.7.1.33), encoded by JX_bin_12_GM001640.
- D-4'-Phosphopantothenate + CTP + L-Cysteine => N-((R)-4-Phosphopantothenoyl)-L-cysteine + CMP + H+ + Diphosphate in the cytosol. Phosphopantothenate-cysteine ligase (EC 6.3.2.5), no gene assigned.
- N-((R)-4-Phosphopantothenoyl)-L-cysteine + H+ => CO2 + Pantetheine 4'-phosphate in the cytosol. Phosphopantothenoylcysteine decarboxylase (EC 4.1.1.36), no gene assigned.
- ATP + Deamino-NAD+ + Ammonium => AMP + H+ + NAD+ + Diphosphate in the cytosol. NAD synthase (nh3) (EC 6.3.1.5, 6.3.5.1), encoded by JX_bin_12_GM001721.
- ATP + H+ + NMN => NAD+ + Diphosphate in the cytosol. Nicotinamide-nucleotide adenylyltransferase (EC 2.7.7.1, 2.7.7.18), encoded by JX_bin_12_GM001522.
- H2O + NMN => Ammonium + Nicotinate D-ribonucleotide in the cytosol. Nicotinamide-nucleotide amidase (EC 3.5.1.42), encoded by JX_bin_12_GM000997.
- O-Succinylbenzoyl-CoA => CoA + 1,4-Dihydroxy-2-naphthoate in the cytosol. Naphthoate synthase (EC 4.1.3.36), encoded by JX_bin_12_GM001467.
- Dihydroxyacetone phosphate + L-Glutamine + D-Ribulose 5-phosphate => L-Glutamate + 3 H2O + H+ + Phosphate + Pyridoxal 5'-phosphate in the cytosol. PDBL_3, no gene assigned.
- Dihydroxyacetone phosphate + Iminoaspartate => 2 H2O + Phosphate + Quinolinate in the cytosol. Quinolinate synthase (EC 2.5.1.72), encoded by JX_bin_12_GM001249.
- 2 H+ + 5-Phospho-alpha-D-ribose 1-diphosphate + Quinolinate => CO2 + Nicotinate D-ribonucleotide + Diphosphate in the cytosol. Nicotinate-nucleotide diphosphorylase (carboxylating) (EC 2.4.2.19), encoded by JX_bin_12_GM001250.
- H+ + L-Threonine O-3-phosphate => D-1-Aminopropan-2-ol O-phosphate + CO2 in the cytosol. L threonine phosphate decarboxylase (EC 4.1.1.81), encoded by JX_bin_12_GM000588.

Genes: JX_bin_12_GM000956, JX_bin_12_GM000727, JX_bin_12_GM000587, JX_bin_12_GM000388, JX_bin_12_GM000559, JX_bin_12_GM001158, JX_bin_12_GM000561, JX_bin_12_GM001703, JX_bin_12_GM001770, JX_bin_12_GM001769, JX_bin_12_GM001177, JX_bin_12_GM000891, JX_bin_12_GM000149, JX_bin_12_GM000270, JX_bin_12_GM001192, JX_bin_12_GM001696, JX_bin_12_GM001175, JX_bin_12_GM000608, JX_bin_12_GM001304, JX_bin_12_GM001767, JX_bin_12_GM000809, JX_bin_12_GM001771, JX_bin_12_GM000165, JX_bin_12_GM001698, JX_bin_12_GM000413, JX_bin_12_GM001191, JX_bin_12_GM001721, JX_bin_12_GM001522, JX_bin_12_GM000997, JX_bin_12_GM001250, JX_bin_12_GM001467, JX_bin_12_GM001330, JX_bin_12_GM001190, JX_bin_12_GM000364, JX_bin_12_GM001640, JX_bin_12_GM001249, JX_bin_12_GM000560, JX_bin_12_GM000562, JX_bin_12_GM000588, JX_bin_12_GM001668, JX_bin_12_GM000807